One subsystem of Clostridium bolteae ATCC BAA-613 (cgj-tang/MAMBO_MCMC_run), a genome-scale metabolic model of Enterocloster bolteae: 4 reactions and 3 genes.
The model file names no subsystems; reactions are grouped by the subsystem or pathway that their identifiers have in BiGG, VMH, KEGG or MetaCyc, so a group may be only a fragment of its pathway.

reaction | equation | compartment | EC | gene rule | PMID
glutamine synthetase (uaaAgld) | ATP + Ammonium + Undecaprenyl-diphospho-N-acetylmuramoyl-(N-acetylglucosamine)-L-alanyl-D-glutamyl-L-lysyl-D-alanyl-D-alanine → ADP + proton + hydrogenphosphate + Undecaprenyl-diphospho-N-acetylmuramoyl-(N-acetylglucosamine)-L-alanyl-D-glutaminyl-L-lysyl-D-alanyl-D-alanine | cytosol | 6.3.1.2 | 0000000.0.peg.2528 | -
phospho-N-acetylmuramoyl-pentapeptide-transferase (gamma-glutamate) | UDP-N-acetylmuramoyl-L-alanyl-gamma-D-glutamyl-L-lysyl-D-alanyl-D-alanine + Undecaprenyl phosphate → Undecaprenyl-diphospho-N-acetylmuramoyl-L-alanyl-gamma-D-glutamyl-L-lysyl-D-alanyl-D-alanine + UMP | cytosol | 2.7.8.13 | 0000000.0.peg.749 | -
UDP-N-acetylglucosamine-N-acetylmuramyl-(pentapeptide)pyrophosphoryl-undecaprenol N-acetylglucosamine transferase | Undecaprenyl-diphospho-N-acetylmuramoyl-L-alanyl-gamma-D-glutamyl-L-lysyl-D-alanyl-D-alanine + UDP-N-acetyl-alpha-D-glucosamine(2-) → proton + Undecaprenyl-diphospho-N-acetylmuramoyl-(N-acetylglucosamine)-L-alanyl-gamma-D-glutamyl-L-lysyl-D-alanyl-D-alanine + UDP | cytosol | 2.4.1.227 | 0000000.0.peg.903 | -
glutamine synthetase (uaaGgla) | ATP + Ammonium + Undecaprenyl-diphospho-N-acetylmuramoyl-(N-acetylglucosamine)-L-alanyl-gamma-D-glutamyl-L-lysyl-D-alanyl-D-alanine → ADP + proton + hydrogenphosphate + Undecaprenyl-diphospho-N-acetylmuramoyl-(N-acetylglucosamine)-L-alanyl-D-isoglutaminyl-L-lysyl-D-alanyl-D-alanine | cytosol | 6.3.1.2 | 0000000.0.peg.2528 | -

Subsystem: Peptidoglycan Metabolism